bin_126 (David-Lee86/min-com-choc): methylerythritol phosphate pathway I
Organism: an organism or community that the file does not name
9 reactions and 14 genes.

reaction | equation | compartment | EC | gene rule | PMID
1-Deoxy-D-xylulose-5-phosphate pyruvate-lyase (carboxylating) | H+ + pyruvate + D-glyceraldehyde 3-phosphate → 1-deoxy-D-xylulose 5-phosphate + CO2 | cytosol | - | (bin_126_contig4_59695_59895_+) or (bin_126_contig4_60785_61333_+) or (bin_126_contig4_59877_60872_+) or (bin_126_contig2_504934_505608_-) or (bin_126_contig4_61291_61641_+) or (bin_126_contig2_505617_506759_-) | -
1-Deoxy-D-xylulose-5-phosphate isomeroreductase | 1-deoxy-D-xylulose 5-phosphate + NADPH + H+ → 2-C-methyl-D-erythritol 4-phosphate + NADP+ | cytosol | - | bin_126_contig2_765171_766376_+ | -
CTP: 2-C-Methyl-D-erythritol 4-phosphate cytidylyltransferase | H+ + 2-C-methyl-D-erythritol 4-phosphate + CTP → 4-(cytidine 5'-diphospho)-2-C-methyl-D-erythritol + diphosphate | cytosol | - | (bin_126_contig1_324154_325350_+) or (bin_126_contig2_927959_929143_-) | -
ATP: 4-(Cytidine 5'-diphospho)-2-C-methyl-D-erythritol | 4-(cytidine 5'-diphospho)-2-C-methyl-D-erythritol + ATP → H+ + 2-phospho-4-(cytidine 5'-diphospho)-2-C-methyl-D-erythritol + ADP | cytosol | - | (bin_126_contig2_515664_516155_+) or (bin_126_contig2_515251_515643_+) | -
2-Phospho-4-(cytidine 5'-diphospho)-2-C-methyl-D-erythritol | 2-phospho-4-(cytidine 5'-diphospho)-2-C-methyl-D-erythritol → 2-C-methyl-D-erythritol-2,4-cyclodiphosphate + CMP | cytosol | - | (bin_126_contig1_324154_325350_+) or (bin_126_contig2_927959_929143_-) | -
RXN-15878 | 2-C-methyl-D-erythritol-2,4-cyclodiphosphate + a reduced flavodoxin → (E)-4-hydroxy-3-methylbut-2-en-1-yl diphosphate + an oxidized flavodoxin + H2O + H+ | cytosol | - | bin_126_contig2_1245500_1246660_+ | -
dimethyallyl diphosphate:NADP+ oxidoreductase | (E)-4-hydroxy-3-methylbut-2-en-1-yl diphosphate + 2 a reduced ferredoxin [iron-sulfur] cluster + 2 H+ → prenyl diphosphate + 2 an oxidized ferredoxin [iron-sulfur] cluster + H2O | cytosol | - | (bin_126_contig1_90374_90922_+) or (bin_126_contig1_90919_91431_+) | -
Isopentenyl-diphosphate delta3-delta2-isomerase | 3-methylbut-3-en-1-yl diphosphate ⇌ prenyl diphosphate | cytosol | - | - | -
isopentenyl-diphosphate:NAD(P)+ oxidoreductase | (E)-4-hydroxy-3-methylbut-2-en-1-yl diphosphate + 2 a reduced ferredoxin [iron-sulfur] cluster + 2 H+ → 3-methylbut-3-en-1-yl diphosphate + 2 an oxidized ferredoxin [iron-sulfur] cluster + H2O | cytosol | - | (bin_126_contig1_90374_90922_+) or (bin_126_contig1_90919_91431_+) | -